Biosynthesis of secondary metabolites - Halarcobacter anaerophilus (part 1 of 2)
KEGG pathway aana01110
Organism: Halarcobacter anaerophilus (Prokaryotes > Bacteria > Campylobacterota > Halarcobacter)
The steps and any description are KEGG's general ones. This genome's genes are matched to them by orthology.
Class: Pathway map

## Valine/isoleucine biosynthesis, pyruvate => valine / 2-oxobutanoate => isoleucine (module M00019, complete in this genome)
1) Pyruvate <=> (S)-2-Acetolactate. (S)-2-Acetolactate + CO2 <=> 2 Pyruvate (R00226, EC 2.2.1.6). Catalysed by acetolactate synthase I/II/III large subunit: ilvI (AANAER_1595), als (AANAER_2548), AANAER_2785; acetolactate synthase I/III small subunit: ilvH (AANAER_1594).
2) (S)-2-Acetolactate <=> 3-Hydroxy-3-methyl-2-oxobutanoic acid (R05071, EC 1.1.1.86). Catalysed by ketol-acid reductoisomerase: ilvC (AANAER_2647).
3) 3-Hydroxy-3-methyl-2-oxobutanoic acid <=> (R)-2,3-Dihydroxy-3-methylbutanoate. (R)-2,3-Dihydroxy-3-methylbutanoate + NADP+ <=> 3-Hydroxy-3-methyl-2-oxobutanoic acid + NADPH + H+ (R04440, EC 1.1.1.86). Catalysed by ketol-acid reductoisomerase: ilvC.
  Alternative to steps 2-3: (S)-2-Acetolactate => (R)-2,3-Dihydroxy-3-methylbutanoate. (R)-2,3-Dihydroxy-3-methylbutanoate + NADP+ <=> (S)-2-Acetolactate + NADPH + H+ (R04439, EC 1.1.1.86). Catalysed by ketol-acid reductoisomerase: ilvC.
4) (R)-2,3-Dihydroxy-3-methylbutanoate <=> 3-Methyl-2-oxobutanoic acid. (R)-2,3-Dihydroxy-3-methylbutanoate <=> 3-Methyl-2-oxobutanoic acid + H2O (R04441, EC 4.2.1.9). Catalysed by dihydroxy-acid dehydratase: ilvD (AANAER_2739).
5) 3-Methyl-2-oxobutanoic acid <=> L-Valine. L-Valine + 2-Oxoglutarate <=> 3-Methyl-2-oxobutanoic acid + L-Glutamate (R01214, EC 2.6.1.42). Catalysed by branched-chain amino acid aminotransferase: ilvE (AANAER_0249).
6) New starting compound: 2-Oxobutanoate <=> (S)-2-Aceto-2-hydroxybutanoate. Pyruvate + 2-Oxobutanoate <=> (S)-2-Aceto-2-hydroxybutanoate + CO2 (R08648, EC 2.2.1.6). Catalysed by acetolactate synthase I/II/III large subunit: ilvI, als, AANAER_2785; acetolactate synthase I/III small subunit: ilvH.
7) (S)-2-Aceto-2-hydroxybutanoate <=> (R)-3-Hydroxy-3-methyl-2-oxopentanoate (R05069, EC 1.1.1.86). Catalysed by ketol-acid reductoisomerase: ilvC.
8) (R)-3-Hydroxy-3-methyl-2-oxopentanoate <=> (R)-2,3-Dihydroxy-3-methylpentanoate. (R)-2,3-Dihydroxy-3-methylpentanoate + NADP+ <=> (R)-3-Hydroxy-3-methyl-2-oxopentanoate + NADPH + H+ (R05068, EC 1.1.1.86). Catalysed by ketol-acid reductoisomerase: ilvC.
9) (R)-2,3-Dihydroxy-3-methylpentanoate <=> (S)-3-Methyl-2-oxopentanoic acid. (R)-2,3-Dihydroxy-3-methylpentanoate <=> (S)-3-Methyl-2-oxopentanoic acid + H2O (R05070, EC 4.2.1.9). Catalysed by dihydroxy-acid dehydratase: ilvD.
10) (S)-3-Methyl-2-oxopentanoic acid <=> L-Isoleucine. L-Isoleucine + 2-Oxoglutarate <=> (S)-3-Methyl-2-oxopentanoic acid + L-Glutamate (R02199, EC 2.6.1.42). Catalysed by branched-chain amino acid aminotransferase: ilvE.

## Histidine biosynthesis, PRPP => histidine (module M00026, complete in this genome)
1) 5-Phospho-alpha-D-ribose 1-diphosphate <=> 1-(5-Phospho-D-ribosyl)-ATP. 1-(5-Phospho-D-ribosyl)-ATP + Diphosphate <=> ATP + 5-Phospho-alpha-D-ribose 1-diphosphate (R01071, EC 2.4.2.17). Catalysed by ATP phosphoribosyltransferase: hisG(S) (AANAER_0491).
2) 1-(5-Phospho-D-ribosyl)-ATP <=> Phosphoribosyl-AMP. 1-(5-Phospho-D-ribosyl)-ATP + H2O <=> Phosphoribosyl-AMP + Diphosphate (R04035, EC 3.6.1.31). Catalysed by phosphoribosyl-AMP cyclohydrolase / phosphoribosyl-ATP pyrophosphohydrolase: hisIE (AANAER_0246).
3) Phosphoribosyl-AMP <=> 5-(5-Phospho-D-ribosylaminoformimino)-1-(5-phosphoribosyl)-imidazole-4-carboxamide. Phosphoribosyl-AMP + H2O <=> 5-(5-Phospho-D-ribosylaminoformimino)-1-(5-phosphoribosyl)-imidazole-4-carboxamide (R04037, EC 3.5.4.19). Catalysed by phosphoribosyl-AMP cyclohydrolase / phosphoribosyl-ATP pyrophosphohydrolase: hisIE.
4) 5-(5-Phospho-D-ribosylaminoformimino)-1-(5-phosphoribosyl)-imidazole-4-carboxamide <=> N-(5'-Phospho-D-1'-ribulosylformimino)-5-amino-1-(5''-phospho-D-ribosyl)-4-imidazolecarboxamide (R04640, EC 5.3.1.16). Catalysed by phosphoribosylformimino-5-aminoimidazole carboxamide ribotide isomerase: hisA (AANAER_0644).
5) N-(5'-Phospho-D-1'-ribulosylformimino)-5-amino-1-(5''-phospho-D-ribosyl)-4-imidazolecarboxamide <=> D-erythro-1-(Imidazol-4-yl)glycerol 3-phosphate. N-(5'-Phospho-D-1'-ribulosylformimino)-5-amino-1-(5''-phospho-D-ribosyl)-4-imidazolecarboxamide + L-Glutamine <=> D-erythro-1-(Imidazol-4-yl)glycerol 3-phosphate + 1-(5'-Phosphoribosyl)-5-amino-4-imidazolecarboxamide + L-Glutamate (R04558, EC 4.3.2.10). Catalysed by imidazole glycerol-phosphate synthase subunit HisF: hisF (AANAER_0177); imidazole glycerol-phosphate synthase subunit HisH: hisH (AANAER_0647).
6) D-erythro-1-(Imidazol-4-yl)glycerol 3-phosphate <=> 3-(Imidazol-4-yl)-2-oxopropyl phosphate. D-erythro-1-(Imidazol-4-yl)glycerol 3-phosphate <=> 3-(Imidazol-4-yl)-2-oxopropyl phosphate + H2O (R03457, EC 4.2.1.19). Catalysed by imidazoleglycerol-phosphate dehydratase: hisB (AANAER_1769).
7) 3-(Imidazol-4-yl)-2-oxopropyl phosphate <=> L-Histidinol phosphate. L-Histidinol phosphate + 2-Oxoglutarate <=> 3-(Imidazol-4-yl)-2-oxopropyl phosphate + L-Glutamate (R03243, EC 2.6.1.9). Catalysed by histidinol-phosphate aminotransferase: hisC (AANAER_0365).
8) L-Histidinol phosphate <=> L-Histidinol. L-Histidinol phosphate + H2O <=> L-Histidinol + Orthophosphate (R03013, EC 3.1.3.15). Catalysed by histidinol-phosphatase (PHP family): hisJ (AANAER_2506).
9) L-Histidinol <=> L-Histidinal. L-Histidinol + NAD+ <=> L-Histidinal + NADH + H+ (R03012, EC 1.1.1.23). Catalysed by histidinol dehydrogenase: hisD (AANAER_0557).
10) L-Histidinal <=> L-Histidine. L-Histidinal + H2O + NAD+ <=> L-Histidine + NADH + H+ (R01163, EC 1.1.1.23). Catalysed by histidinol dehydrogenase: hisD.

## Heme biosynthesis, plants and bacteria, glutamate => heme (module M00121, complete in this genome)
1) L-Glutamate <=> L-Glutamyl-tRNA(Glu). tRNA(Glu) + L-Glutamate + ATP <=> L-Glutamyl-tRNA(Glu) + Diphosphate + AMP (R05578, EC 6.1.1.17). Catalysed by glutamyl-tRNA synthetase: gltX2 (AANAER_0181), gltX1 (AANAER_1552).
2) L-Glutamyl-tRNA(Glu) <=> (S)-4-Amino-5-oxopentanoate. L-Glutamyl-tRNA(Glu) + NADPH + H+ <=> (S)-4-Amino-5-oxopentanoate + tRNA(Glu) + NADP+ (R04109, EC 1.2.1.70). Catalysed by glutamyl-tRNA reductase: hemA (AANAER_0560).
3) (S)-4-Amino-5-oxopentanoate <=> 5-Aminolevulinate. 5-Aminolevulinate <=> (S)-4-Amino-5-oxopentanoate (R02272, EC 5.4.3.8). Catalysed by glutamate-1-semialdehyde 2,1-aminomutase: hemL (AANAER_1155).
4) 5-Aminolevulinate <=> Porphobilinogen. 2 5-Aminolevulinate <=> Porphobilinogen + 2 H2O (R00036, EC 4.2.1.24). Catalysed by porphobilinogen synthase: hemB (AANAER_1458).
5) Porphobilinogen <=> Hydroxymethylbilane. 4 Porphobilinogen + H2O <=> Hydroxymethylbilane + 4 Ammonia (R00084, EC 2.5.1.61). Catalysed by hydroxymethylbilane synthase: hemC (AANAER_2579).
6) Hydroxymethylbilane <=> Uroporphyrinogen III. Hydroxymethylbilane <=> Uroporphyrinogen III + H2O (R03165, EC 4.2.1.75). Catalysed by uroporphyrinogen-III synthase: hemD (AANAER_1582).
7) Uroporphyrinogen III <=> Coproporphyrinogen III. Uroporphyrinogen III <=> Coproporphyrinogen III + 4 CO2 (R03197, EC 4.1.1.37). Catalysed by uroporphyrinogen decarboxylase: hemE (AANAER_2024).
8) Coproporphyrinogen III <=> Protoporphyrinogen IX. Coproporphyrinogen III + 2 S-Adenosyl-L-methionine <=> Protoporphyrinogen IX + 2 CO2 + 2 L-Methionine + 2 5'-Deoxyadenosine (R06895, EC 1.3.98.3). Catalysed by oxygen-independent coproporphyrinogen III oxidase: hemN1 (AANAER_1447).
9) Protoporphyrinogen IX => Protoporphyrin. Protoporphyrinogen IX + 3 Acceptor <=> Protoporphyrin + 3 Reduced acceptor (R12605, EC 1.3.99.-). Catalysed by protoporphyrinogen IX oxidase: AANAER_0171.
10) Protoporphyrin <=> Heme. Protoporphyrin + Fe2+ <=> Heme + 2 H+ (R00310, EC 4.98.1.1). Catalysed by protoporphyrin/coproporphyrin ferrochelatase: hemH (AANAER_0735).

## Shikimate pathway, phosphoenolpyruvate + erythrose-4P => chorismate (module M00022, complete in this genome)
1) Phosphoenolpyruvate + D-Erythrose 4-phosphate <=> 2-Dehydro-3-deoxy-D-arabino-heptonate 7-phosphate. Phosphoenolpyruvate + D-Erythrose 4-phosphate + H2O <=> 2-Dehydro-3-deoxy-D-arabino-heptonate 7-phosphate + Orthophosphate (R01826, EC 2.5.1.54). Catalysed by 3-deoxy-7-phosphoheptulonate synthase: aroG (AANAER_2660).
2) 2-Dehydro-3-deoxy-D-arabino-heptonate 7-phosphate <=> 3-Dehydroquinate. 2-Dehydro-3-deoxy-D-arabino-heptonate 7-phosphate <=> 3-Dehydroquinate + Orthophosphate (R03083, EC 4.2.3.4). Catalysed by 3-dehydroquinate synthase: aroB (AANAER_1274).
3) 3-Dehydroquinate <=> 3-Dehydroshikimate. 3-Dehydroquinate <=> 3-Dehydroshikimate + H2O (R03084, EC 4.2.1.10). Catalysed by 3-dehydroquinate dehydratase II: aroD (AANAER_0665).
4) 3-Dehydroshikimate <=> Shikimate. Shikimate + NADP+ <=> 3-Dehydroshikimate + NADPH + H+ (R02413, EC 1.1.1.25). Catalysed by shikimate dehydrogenase: aroE (AANAER_1676).
5) Shikimate <=> Shikimate 3-phosphate. ATP + Shikimate <=> ADP + Shikimate 3-phosphate (R02412, EC 2.7.1.71). Catalysed by shikimate kinase: aroK (AANAER_0556).
6) Shikimate 3-phosphate <=> 5-O-(1-Carboxyvinyl)-3-phosphoshikimate. Phosphoenolpyruvate + Shikimate 3-phosphate <=> Orthophosphate + 5-O-(1-Carboxyvinyl)-3-phosphoshikimate (R03460, EC 2.5.1.19). Catalysed by 3-phosphoshikimate 1-carboxyvinyltransferase: aroA (AANAER_0438).
7) 5-O-(1-Carboxyvinyl)-3-phosphoshikimate <=> Chorismate. 5-O-(1-Carboxyvinyl)-3-phosphoshikimate <=> Chorismate + Orthophosphate (R01714, EC 4.2.3.5). Catalysed by chorismate synthase: aroC (AANAER_2235).

## Tryptophan biosynthesis, chorismate => tryptophan (module M00023, complete in this genome)
1) Chorismate <=> Anthranilate. Chorismate + Ammonia <=> Anthranilate + Pyruvate + H2O (R00985, EC 4.1.3.27). Catalysed by anthranilate synthase component I: trpE (AANAER_0877); anthranilate synthase component II: trpG (AANAER_2525). Alternatively: Chorismate + L-Glutamine <=> Anthranilate + Pyruvate + L-Glutamate (R00986, EC 4.1.3.27). Catalysed by anthranilate synthase component I: trpE; anthranilate synthase component II: trpG.
2) Anthranilate <=> N-(5-Phospho-D-ribosyl)anthranilate. N-(5-Phospho-D-ribosyl)anthranilate + Diphosphate <=> Anthranilate + 5-Phospho-alpha-D-ribose 1-diphosphate (R01073, EC 2.4.2.18). Catalysed by anthranilate phosphoribosyltransferase: trpD (AANAER_1434).
3) N-(5-Phospho-D-ribosyl)anthranilate <=> 1-(2-Carboxyphenylamino)-1-deoxy-D-ribulose 5-phosphate (R03509, EC 5.3.1.24). Catalysed by phosphoribosylanthranilate isomerase: trpF (AANAER_1942).
4) 1-(2-Carboxyphenylamino)-1-deoxy-D-ribulose 5-phosphate <=> Indoleglycerol phosphate. 1-(2-Carboxyphenylamino)-1-deoxy-D-ribulose 5-phosphate <=> Indoleglycerol phosphate + CO2 + H2O (R03508, EC 4.1.1.48). Catalysed by indole-3-glycerol phosphate synthase: trpC (AANAER_1931).
5) Indoleglycerol phosphate <=> L-Tryptophan. L-Serine + Indoleglycerol phosphate <=> L-Tryptophan + D-Glyceraldehyde 3-phosphate + H2O (R02722, EC 4.2.1.20). Catalysed by tryptophan synthase alpha chain: trpA (AANAER_2365); tryptophan synthase beta chain: trpB1 (AANAER_0888); tryptophan synthase beta chain: trpB2 (AANAER_1417).

## Threonine biosynthesis, aspartate => homoserine => threonine (module M00018, complete in this genome)
1) L-Aspartate <=> 4-Phospho-L-aspartate. ATP + L-Aspartate <=> ADP + 4-Phospho-L-aspartate (R00480, EC 2.7.2.4). Catalysed by aspartate kinase: lysC (AANAER_1560), AANAER_1800.
2) 4-Phospho-L-aspartate <=> L-Aspartate 4-semialdehyde. L-Aspartate 4-semialdehyde + Orthophosphate + NADP+ <=> 4-Phospho-L-aspartate + NADPH + H+ (R02291, EC 1.2.1.11). Catalysed by aspartate-semialdehyde dehydrogenase: asd (AANAER_2026).
3) L-Aspartate 4-semialdehyde <=> L-Homoserine. L-Homoserine + NAD+ <=> L-Aspartate 4-semialdehyde + NADH + H+ (R01773, EC 1.1.1.3). Catalysed by homoserine dehydrogenase: hom (AANAER_0193). Alternatively: L-Homoserine + NADP+ <=> L-Aspartate 4-semialdehyde + NADPH + H+ (R01775, EC 1.1.1.3). Catalysed by homoserine dehydrogenase: hom.
4) L-Homoserine <=> O-Phospho-L-homoserine. ATP + L-Homoserine <=> ADP + O-Phospho-L-homoserine (R01771, EC 2.7.1.39). Catalysed by homoserine kinase: thrB (AANAER_0426); homoserine kinase type II: AANAER_1654.
5) O-Phospho-L-homoserine <=> L-Threonine. O-Phospho-L-homoserine + H2O <=> L-Threonine + Orthophosphate (R01466, EC 4.2.3.1). Catalysed by threonine synthase: thrC (AANAER_0456).

## Pantothenate biosynthesis, valine/L-aspartate => pantothenate (module M00119, complete in this genome)
1) L-Valine <=> 3-Methyl-2-oxobutanoic acid. Reaction R01214 (ilvE), as in step 5 of module M00019.
2) 3-Methyl-2-oxobutanoic acid <=> 2-Dehydropantoate. 5,10-Methylenetetrahydrofolate + 3-Methyl-2-oxobutanoic acid + H2O <=> Tetrahydrofolate + 2-Dehydropantoate (R01226, EC 2.1.2.11). Catalysed by 3-methyl-2-oxobutanoate hydroxymethyltransferase: panB (AANAER_2366).
3) 2-Dehydropantoate <=> (R)-Pantoate. (R)-Pantoate + NADP+ <=> 2-Dehydropantoate + NADPH + H+ (R02472, EC 1.1.1.169). Catalysed by 2-dehydropantoate 2-reductase: panE (AANAER_1975).
4) New starting compound: L-Aspartate <=> beta-Alanine. L-Aspartate <=> beta-Alanine + CO2 (R00489, EC 4.1.1.11). Catalysed by aspartate 1-decarboxylase: panD (AANAER_0615).
5) (R)-Pantoate + beta-Alanine <=> Pantothenate. ATP + (R)-Pantoate + beta-Alanine <=> AMP + Diphosphate + Pantothenate (R02473, EC 6.3.2.1). Catalysed by pantoate--beta-alanine ligase: panC (AANAER_2666).

## Leucine biosynthesis, 2-oxoisovalerate => 2-oxoisocaproate (module M00432, complete in this genome)
1) 3-Methyl-2-oxobutanoic acid + Acetyl-CoA <=> alpha-Isopropylmalate. alpha-Isopropylmalate + CoA <=> Acetyl-CoA + 3-Methyl-2-oxobutanoic acid + H2O (R01213, EC 2.3.3.13). Catalysed by 2-isopropylmalate synthase: leuA (AANAER_0634).
2) alpha-Isopropylmalate <=> (2R,3S)-3-Isopropylmalate. alpha-Isopropylmalate <=> 2-Isopropylmaleate + H2O (R03968, EC 4.2.1.33). Catalysed by 3-isopropylmalate/(R)-2-methylmalate dehydratase large subunit: leuC (AANAER_0287); 3-isopropylmalate/(R)-2-methylmalate dehydratase small subunit: leuD (AANAER_1161). Then: (2R,3S)-3-Isopropylmalate <=> 2-Isopropylmaleate + H2O (R04001, EC 4.2.1.33). Catalysed by 3-isopropylmalate/(R)-2-methylmalate dehydratase large subunit: leuC; 3-isopropylmalate/(R)-2-methylmalate dehydratase small subunit: leuD.
3) (2R,3S)-3-Isopropylmalate => 4-Methyl-2-oxopentanoate. (2R,3S)-3-Isopropylmalate + NAD+ <=> (2S)-2-Isopropyl-3-oxosuccinate + NADH + H+ (R04426, EC 1.1.1.85). Catalysed by 3-isopropylmalate dehydrogenase: leuB (AANAER_1162). Then: 4-Methyl-2-oxopentanoate + CO2 <=> (2S)-2-Isopropyl-3-oxosuccinate (R01652). Non-enzymatic.

## Cysteine biosynthesis, serine => cysteine (module M00021, complete in this genome)
1) L-Serine <=> O-Acetyl-L-serine. L-Serine + Acetyl-CoA <=> O-Acetyl-L-serine + CoA (R00586, EC 2.3.1.30). Catalysed by serine O-acetyltransferase: cysE (AANAER_1785).
2) O-Acetyl-L-serine + Hydrogen sulfide <=> L-Cysteine. O-Acetyl-L-serine + Hydrogen sulfide <=> L-Cysteine + Acetate (R00897, EC 2.5.1.47). Catalysed by cysteine synthase: cysK (AANAER_2938).

## Riboflavin biosynthesis, plants and bacteria, GTP => riboflavin/FMN/FAD (module M00125, partly present)
1) GTP <=> 2,5-Diamino-6-(5-phospho-D-ribosylamino)pyrimidin-4(3H)-one. GTP + 4 H2O <=> Formate + 2,5-Diamino-6-(5-phospho-D-ribosylamino)pyrimidin-4(3H)-one + 2 Orthophosphate (R00425, EC 3.5.4.25). Catalysed by GTP cyclohydrolase II: ribA (AANAER_1459); 3,4-dihydroxy 2-butanone 4-phosphate synthase / GTP cyclohydrolase II: ribAB (AANAER_1537).
2) 2,5-Diamino-6-(5-phospho-D-ribosylamino)pyrimidin-4(3H)-one <=> 5-Amino-6-(5'-phosphoribosylamino)uracil. 2,5-Diamino-6-(5-phospho-D-ribosylamino)pyrimidin-4(3H)-one + H2O <=> 5-Amino-6-(5'-phosphoribosylamino)uracil + Ammonia (R03459, EC 3.5.4.26). Catalysed by diaminohydroxyphosphoribosylaminopyrimidine deaminase / 5-amino-6-(5-phosphoribosylamino)uracil reductase: ribD (AANAER_0431).
3) 5-Amino-6-(5'-phosphoribosylamino)uracil <=> 5-Amino-6-(5'-phospho-D-ribitylamino)uracil. 5-Amino-6-(5'-phospho-D-ribitylamino)uracil + NADP+ <=> 5-Amino-6-(5'-phosphoribosylamino)uracil + NADPH + H+ (R03458, EC 1.1.1.193). Catalysed by diaminohydroxyphosphoribosylaminopyrimidine deaminase / 5-amino-6-(5-phosphoribosylamino)uracil reductase: ribD.
4) 5-Amino-6-(5'-phospho-D-ribitylamino)uracil <=> 5-Amino-6-(1-D-ribitylamino)uracil. Reaction R07280. No gene is listed for this step.
5) New starting compound: D-Ribulose 5-phosphate <=> L-3,4-Dihydroxybutan-2-one 4-phosphate. D-Ribulose 5-phosphate <=> L-3,4-Dihydroxybutan-2-one 4-phosphate + Formate (R07281, EC 4.1.99.12). Catalysed by 3,4-dihydroxy 2-butanone 4-phosphate synthase: ribB (AANAER_1326); 3,4-dihydroxy 2-butanone 4-phosphate synthase / GTP cyclohydrolase II: ribAB.
6) 5-Amino-6-(1-D-ribitylamino)uracil + L-3,4-Dihydroxybutan-2-one 4-phosphate <=> 6,7-Dimethyl-8-(D-ribityl)lumazine. 5-Amino-6-(1-D-ribitylamino)uracil + L-3,4-Dihydroxybutan-2-one 4-phosphate <=> 6,7-Dimethyl-8-(D-ribityl)lumazine + 2 H2O + Orthophosphate (R04457, EC 2.5.1.78). Catalysed by 6,7-dimethyl-8-ribityllumazine synthase: ribH (AANAER_2143).
7) 6,7-Dimethyl-8-(D-ribityl)lumazine <=> Riboflavin. 2 6,7-Dimethyl-8-(D-ribityl)lumazine <=> Riboflavin + 5-Amino-6-(1-D-ribitylamino)uracil (R00066, EC 2.5.1.9). Catalysed by riboflavin synthase: ribE (AANAER_2850).
8) Riboflavin <=> FMN. ATP + Riboflavin <=> ADP + FMN (R00549, EC 2.7.1.26). Catalysed by riboflavin kinase / FMN adenylyltransferase: ribF (AANAER_2154).
9) FMN <=> FAD. ATP + FMN <=> Diphosphate + FAD (R00161, EC 2.7.7.2). Catalysed by riboflavin kinase / FMN adenylyltransferase: ribF.

## C5 isoprenoid biosynthesis, non-mevalonate pathway (module M00096, partly present)
1) D-Glyceraldehyde 3-phosphate + Pyruvate <=> 1-Deoxy-D-xylulose 5-phosphate. Pyruvate + D-Glyceraldehyde 3-phosphate <=> 1-Deoxy-D-xylulose 5-phosphate + CO2 (R05636, EC 2.2.1.7). Catalysed by 1-deoxy-D-xylulose-5-phosphate synthase: dxs (AANAER_0366).
2) 1-Deoxy-D-xylulose 5-phosphate <=> 2-C-Methyl-D-erythritol 4-phosphate. 2-C-Methyl-D-erythritol 4-phosphate + NADP+ <=> 1-Deoxy-D-xylulose 5-phosphate + NADPH + H+ (R05688, EC 1.1.1.267). Catalysed by 1-deoxy-D-xylulose-5-phosphate reductoisomerase: dxr (AANAER_0308).
3) 2-C-Methyl-D-erythritol 4-phosphate <=> 4-(Cytidine 5'-diphospho)-2-C-methyl-D-erythritol. 2-C-Methyl-D-erythritol 4-phosphate + CTP <=> 4-(Cytidine 5'-diphospho)-2-C-methyl-D-erythritol + Diphosphate (R05633, EC 2.7.7.60). Catalysed by 2-C-methyl-D-erythritol 4-phosphate cytidylyltransferase / 2-C-methyl-D-erythritol 2,4-cyclodiphosphate synthase: ispDF (AANAER_0238).
4) 4-(Cytidine 5'-diphospho)-2-C-methyl-D-erythritol <=> 2-Phospho-4-(cytidine 5'-diphospho)-2-C-methyl-D-erythritol. 4-(Cytidine 5'-diphospho)-2-C-methyl-D-erythritol + ATP <=> 2-Phospho-4-(cytidine 5'-diphospho)-2-C-methyl-D-erythritol + ADP (R05634, EC 2.7.1.148). Catalysed by 4-diphosphocytidyl-2-C-methyl-D-erythritol kinase: ispE (AANAER_0404).
5) 2-Phospho-4-(cytidine 5'-diphospho)-2-C-methyl-D-erythritol <=> 2-C-Methyl-D-erythritol 2,4-cyclodiphosphate. 2-Phospho-4-(cytidine 5'-diphospho)-2-C-methyl-D-erythritol <=> 2-C-Methyl-D-erythritol 2,4-cyclodiphosphate + CMP (R05637, EC 4.6.1.12). Catalysed by 2-C-methyl-D-erythritol 4-phosphate cytidylyltransferase / 2-C-methyl-D-erythritol 2,4-cyclodiphosphate synthase: ispDF.
6) 2-C-Methyl-D-erythritol 2,4-cyclodiphosphate <=> 1-Hydroxy-2-methyl-2-butenyl 4-diphosphate. 2-C-Methyl-D-erythritol 2,4-cyclodiphosphate + 2 Reduced ferredoxin <=> 1-Hydroxy-2-methyl-2-butenyl 4-diphosphate + H2O + 2 Oxidized ferredoxin (R08689, EC 1.17.7.1). Catalysed by (E)-4-hydroxy-3-methylbut-2-enyl-diphosphate synthase: ispG (AANAER_0883). Alternatively: 1-Hydroxy-2-methyl-2-butenyl 4-diphosphate + H2O + Oxidized flavodoxin <=> 2-C-Methyl-D-erythritol 2,4-cyclodiphosphate + Reduced flavodoxin (R10859, EC 1.17.7.3). Catalysed by (E)-4-hydroxy-3-methylbut-2-enyl-diphosphate synthase: ispG.
7) 1-Hydroxy-2-methyl-2-butenyl 4-diphosphate <=> Isopentenyl diphosphate. 1-Hydroxy-2-methyl-2-butenyl 4-diphosphate + 2 Reduced ferredoxin + 2 H+ <=> Isopentenyl diphosphate + 2 Oxidized ferredoxin + H2O (R05884, EC 1.17.7.4). Catalysed by 4-hydroxy-3-methylbut-2-en-1-yl diphosphate reductase: ispH (AANAER_0437).
8) Isopentenyl diphosphate <=> Dimethylallyl diphosphate. Reaction R01123. No gene is listed for this step.

## Lysine biosynthesis, DAP aminotransferase pathway, aspartate => lysine (module M00527, partly present)
1) L-Aspartate <=> 4-Phospho-L-aspartate. Reaction R00480 (lysC, AANAER_1800), as in step 1 of module M00018.
2) 4-Phospho-L-aspartate <=> L-Aspartate 4-semialdehyde. Reaction R02291 (asd), as in step 2 of module M00018.
3) L-Aspartate 4-semialdehyde <=> (2S,4S)-4-Hydroxy-2,3,4,5-tetrahydrodipicolinate. L-Aspartate 4-semialdehyde + Pyruvate <=> (2S,4S)-4-Hydroxy-2,3,4,5-tetrahydrodipicolinate + H2O (R10147, EC 4.3.3.7). Catalysed by 4-hydroxy-tetrahydrodipicolinate synthase: dapA (AANAER_1924).
4) (2S,4S)-4-Hydroxy-2,3,4,5-tetrahydrodipicolinate <=> 2,3,4,5-Tetrahydrodipicolinate. 2,3,4,5-Tetrahydrodipicolinate + NAD+ + H2O <=> (2S,4S)-4-Hydroxy-2,3,4,5-tetrahydrodipicolinate + NADH + H+ (R04198, EC 1.17.1.8). Catalysed by 4-hydroxy-tetrahydrodipicolinate reductase: dapB (AANAER_0398). Alternatively: 2,3,4,5-Tetrahydrodipicolinate + NADP+ + H2O <=> (2S,4S)-4-Hydroxy-2,3,4,5-tetrahydrodipicolinate + NADPH + H+ (R04199, EC 1.17.1.8). Catalysed by 4-hydroxy-tetrahydrodipicolinate reductase: dapB.
5) 2,3,4,5-Tetrahydrodipicolinate <=> LL-2,6-Diaminoheptanedioate. Reaction R07613. No gene is listed for this step.
6) LL-2,6-Diaminoheptanedioate <=> meso-2,6-Diaminoheptanedioate (R02735, EC 5.1.1.7). Catalysed by diaminopimelate epimerase: dapF (AANAER_0221).
7) meso-2,6-Diaminoheptanedioate <=> L-Lysine. meso-2,6-Diaminoheptanedioate <=> L-Lysine + CO2 (R00451, EC 4.1.1.20). Catalysed by diaminopimelate decarboxylase: lysA (AANAER_0362).

## Siroheme biosynthesis, glutamyl-tRNA => siroheme (module M00846, partly present)
1) L-Glutamyl-tRNA(Glu) <=> (S)-4-Amino-5-oxopentanoate. Reaction R04109 (hemA), as in step 2 of module M00121.
2) (S)-4-Amino-5-oxopentanoate <=> 5-Aminolevulinate. Reaction R02272 (hemL), as in step 3 of module M00121.
3) 5-Aminolevulinate <=> Porphobilinogen. Reaction R00036 (hemB), as in step 4 of module M00121.
4) Porphobilinogen <=> Hydroxymethylbilane. Reaction R00084 (hemC), as in step 5 of module M00121.
5) Hydroxymethylbilane <=> Uroporphyrinogen III. Reaction R03165 (hemD), as in step 6 of module M00121.
6) Uroporphyrinogen III <=> Precorrin 2. 2 S-Adenosyl-L-methionine + Uroporphyrinogen III <=> 2 S-Adenosyl-L-homocysteine + Precorrin 2 (R03194, EC 2.1.1.107). Catalysed by uroporphyrin-III C-methyltransferase: cysG (AANAER_0530).
7) Precorrin 2 <=> Sirohydrochlorin. Reaction R03947. No gene is listed for this step.
8) Sirohydrochlorin <=> Siroheme. Siroheme + 2 H+ <=> Fe2+ + Sirohydrochlorin (R02864, EC 4.99.1.4). Catalysed by sirohydrochlorin ferrochelatase: AANAER_1347.

## Glyoxylate cycle (module M00012, partly present)
1) Acetyl-CoA + Oxaloacetate <=> Citrate. Citrate + CoA <=> Acetyl-CoA + H2O + Oxaloacetate (R00351, EC 2.3.3.1, 2.3.3.5). Catalysed by citrate synthase: gltA (AANAER_2534); 2-methylcitrate synthase: prpC (AANAER_2573).
2) Citrate <=> cis-Aconitate. Citrate <=> cis-Aconitate + H2O (R01325, EC 4.2.1.3). Catalysed by aconitate hydratase 2 / 2-methylisocitrate dehydratase: acnB (AANAER_1106); aconitate hydratase A / 2-methylisocitrate dehydratase: acnA (AANAER_1787).
3) cis-Aconitate <=> Isocitrate. Isocitrate <=> cis-Aconitate + H2O (R01900, EC 4.2.1.3). Catalysed by aconitate hydratase 2 / 2-methylisocitrate dehydratase: acnB; aconitate hydratase A / 2-methylisocitrate dehydratase: acnA.
4) Isocitrate <=> Glyoxylate. Reaction R00479. No gene is listed for this step.
5) Acetyl-CoA + Glyoxylate <=> (S)-Malate. (S)-Malate + CoA <=> Acetyl-CoA + H2O + Glyoxylate (R00472, EC 2.3.3.9). Catalysed by malate synthase: glcB (AANAER_0025).
6) (S)-Malate <=> Oxaloacetate. (S)-Malate + NAD+ <=> Oxaloacetate + NADH + H+ (R00342, EC 1.1.1.37). Catalysed by malate dehydrogenase: mdh1 (AANAER_1253), mdh2 (AANAER_1735).

## Ornithine-ammonia cycle (module M00978, partly present)
1) Ammonia <=> L-Glutamine. ATP + L-Glutamate + Ammonia <=> ADP + Orthophosphate + L-Glutamine (R00253, EC 6.3.1.2). Catalysed by glutamine synthetase: glnA (AANAER_2505).
2) L-Glutamine <=> Carbamoyl phosphate. 2 ATP + L-Glutamine + HCO3- + H2O <=> 2 ADP + Orthophosphate + L-Glutamate + Carbamoyl phosphate (R00575, EC 6.3.5.5). Catalysed by carbamoyl-phosphate synthase large subunit: carB (AANAER_1225); carbamoyl-phosphate synthase small subunit: carA (AANAER_0235).
3) Carbamoyl phosphate <=> L-Citrulline. Carbamoyl phosphate + L-Ornithine <=> Orthophosphate + L-Citrulline (R01398, EC 2.1.3.3). Catalysed by ornithine carbamoyltransferase: argF (AANAER_1448).
4) L-Citrulline <=> N-(L-Arginino)succinate. ATP + L-Citrulline + L-Aspartate <=> AMP + Diphosphate + N-(L-Arginino)succinate (R01954, EC 6.3.4.5). Catalysed by argininosuccinate synthase: argG (AANAER_1432).
5) N-(L-Arginino)succinate <=> L-Arginine. N-(L-Arginino)succinate <=> Fumarate + L-Arginine (R01086, EC 4.3.2.1). Catalysed by argininosuccinate lyase: argH (AANAER_0836).
6) L-Arginine <=> CO2 + Ammonia. Reaction R13308. No gene is listed for this step.

## C10-C20 isoprenoid biosynthesis, bacteria (module M00364, partly present)
1) Dimethylallyl diphosphate + Isopentenyl diphosphate <=> Geranyl diphosphate. Dimethylallyl diphosphate + Isopentenyl diphosphate <=> Diphosphate + Geranyl diphosphate (R01658, EC 2.5.1.1). Catalysed by geranylgeranyl diphosphate synthase, type II: ispA (AANAER_0617).
2) Geranyl diphosphate + Isopentenyl diphosphate <=> trans,trans-Farnesyl diphosphate. Geranyl diphosphate + Isopentenyl diphosphate <=> Diphosphate + trans,trans-Farnesyl diphosphate (R02003, EC 2.5.1.10). Catalysed by geranylgeranyl diphosphate synthase, type II: ispA.
3) trans,trans-Farnesyl diphosphate + Isopentenyl diphosphate <=> Geranylgeranyl diphosphate. trans,trans-Farnesyl diphosphate + Isopentenyl diphosphate <=> Diphosphate + Geranylgeranyl diphosphate (R02061, EC 2.5.1.29). Catalysed by geranylgeranyl diphosphate synthase, type II: ispA.

## Further reactions
  trans-Anhydromevalonate 5-phosphate <=> Isopentenyl phosphate. trans-Anhydromevalonate 5-phosphate <=> Isopentenyl phosphate + CO2 (R12895, EC 4.1.1.126). Catalysed by flavin prenyltransferase: ubiX (AANAER_1780).
  2-Phosphoglycolate <=> Glycolate. 2-Phosphoglycolate + H2O <=> Glycolate + Orthophosphate (R01334, EC 3.1.3.18). Catalysed by phosphoglycolate phosphatase: AANAER_0269, AANAER_1665, gph (AANAER_2922).
  Glycolate + Oxygen <=> Glyoxylate + Hydrogen peroxide (R00475, EC 1.1.3.15). Catalysed by glycolate dehydrogenase FAD-linked subunit: AANAER_2158; glycolate dehydrogenase iron-sulfur subunit: AANAER_1446.
  Glyoxylate + L-Glutamate <=> 2-Oxoglutarate + Glycine. Glycine + 2-Oxoglutarate <=> Glyoxylate + L-Glutamate (R00372, EC 2.6.1.-). Catalysed by 2-aminoadipate transaminase: AANAER_1960.
  Glycine <=> L-Serine. 5,10-Methylenetetrahydrofolate + Glycine + H2O <=> Tetrahydrofolate + L-Serine (R00945, EC 2.1.2.1). Catalysed by glycine hydroxymethyltransferase: glyA1 (AANAER_0747), glyA2 (AANAER_0879).
  Glycine <=> Ammonia. Glycine + Tetrahydrofolate + NAD+ <=> 5,10-Methylenetetrahydrofolate + Ammonia + CO2 + NADH + H+ (R01221, EC 1.4.1.27). Catalysed by glycine cleavage system P protein (glycine dehydrogenase) subunit 1: gcvP1 (AANAER_2980); glycine cleavage system P protein (glycine dehydrogenase) subunit 2: gcvP2 (AANAER_2979); dihydrolipoyl dehydrogenase: lpdA (AANAER_1383), gcvL (AANAER_2977); glycine cleavage system T protein (aminomethyltransferase): gcvT (AANAER_2982); glycine cleavage system H protein: gcvH (AANAER_2981).
  Demethylmenaquinol <=> Menaquinol. Demethylmenaquinol + S-Adenosyl-L-methionine <=> Menaquinol + S-Adenosyl-L-homocysteine (R09736, EC 2.1.1.163). Catalysed by demethylmenaquinone methyltransferase / 2-methoxy-6-polyprenyl-1,4-benzoquinol methylase: ubiE (AANAER_0606).
  4-Hydroxybenzoate + all-trans-Polyprenyl diphosphate <=> 4-Hydroxy-3-polyprenylbenzoate. all-trans-Polyprenyl diphosphate + 4-Hydroxybenzoate <=> 4-Hydroxy-3-polyprenylbenzoate + Diphosphate (R05000, EC 2.5.1.39). Catalysed by 4-hydroxybenzoate polyprenyltransferase: ubiA (AANAER_0200).
  4-Hydroxy-3-polyprenylbenzoate <=> 2-Polyprenylphenol. 2-Polyprenylphenol + CO2 <=> 4-Hydroxy-3-polyprenylbenzoate (R04985, EC 4.1.1.98). Catalysed by 4-hydroxy-3-polyprenylbenzoate decarboxylase: menA (AANAER_2527); flavin prenyltransferase: ubiX.
  2-Methoxy-6-all-trans-polyprenyl-1,4-benzoquinol <=> 5-Methoxy-2-methyl-3-(all-trans-polyprenyl)benzene-1,4-diol. S-Adenosyl-L-methionine + 2-Methoxy-6-all-trans-polyprenyl-1,4-benzoquinol <=> S-Adenosyl-L-homocysteine + 5-Methoxy-2-methyl-3-(all-trans-polyprenyl)benzene-1,4-diol (R09737, EC 2.1.1.201). Catalysed by demethylmenaquinone methyltransferase / 2-methoxy-6-polyprenyl-1,4-benzoquinol methylase: ubiE.
  D-Mannose 6-phosphate <=> D-Mannose 1-phosphate (R01818, EC 5.4.2.8). Catalysed by phosphomannomutase / phosphoglucomutase: AANAER_0133; mannose-1-phosphate guanylyltransferase / phosphomannomutase: AANAER_2720.
  D-Mannose 1-phosphate <=> GDP-mannose. GTP + D-Mannose 1-phosphate <=> Diphosphate + GDP-mannose (R00885, EC 2.7.7.13). Catalysed by mannose-1-phosphate guanylyltransferase / phosphomannomutase: AANAER_2720.
  Anthraniloyl-CoA <=> 2-Methylquinolin-4-ol. Anthraniloyl-CoA + 2 Malonyl-CoA <=> 2-Methylquinolin-4-ol + 3 CO2 + 3 CoA (R12049, EC 2.3.1.-). Catalysed by acyl carrier protein: acpP (AANAER_0444).
  Indoleglycerol phosphate <=> Indole. Indoleglycerol phosphate <=> Indole + D-Glyceraldehyde 3-phosphate (R02340, EC 4.2.1.20). Catalysed by tryptophan synthase alpha chain: trpA; tryptophan synthase beta chain: trpB1; tryptophan synthase beta chain: trpB2.
  L-Methionine <=> S-Adenosyl-L-methionine. Orthophosphate + Diphosphate + S-Adenosyl-L-methionine <=> ATP + L-Methionine + H2O (R00177, EC 2.5.1.6). Catalysed by S-adenosylmethionine synthetase: metK (AANAER_0622).
  ADP-glucose <=> Amylose. ADP-glucose + Amylose <=> ADP + Amylose (R02421, EC 2.4.1.21). Catalysed by starch synthase: glgA (AANAER_2717).
  Amylose <=> Starch (R02110, EC 2.4.1.18). Catalysed by 1,4-alpha-glucan branching enzyme: AANAER_2713.
  Chorismate <=> Prephenate (R01715, EC 5.4.99.5). Catalysed by chorismate mutase / prephenate dehydratase: pheA (AANAER_0364), AANAER_1266.
  Prephenate <=> Phenylpyruvate. Prephenate <=> Phenylpyruvate + H2O + CO2 (R01373, EC 4.2.1.51). Catalysed by chorismate mutase / prephenate dehydratase: pheA, AANAER_1266.
  Phenylpyruvate <=> L-Phenylalanine. L-Phenylalanine + 2-Oxoglutarate <=> Phenylpyruvate + L-Glutamate (R00694, EC 2.6.1.1, 2.6.1.9). Catalysed by aspartate aminotransferase: aspB (AANAER_1868); histidinol-phosphate aminotransferase: hisC.
  L-Arogenate <=> L-Phenylalanine. L-Arogenate <=> L-Phenylalanine + H2O + CO2 (R00691, EC 4.2.1.51). Catalysed by chorismate mutase / prephenate dehydratase: pheA, AANAER_1266.
  trans,trans-Farnesyl diphosphate <=> di-trans,poly-cis-Undecaprenyl diphosphate. trans,trans-Farnesyl diphosphate + 8 Isopentenyl diphosphate <=> di-trans,poly-cis-Undecaprenyl diphosphate + 8 Diphosphate (R06447, EC 2.5.1.31). Catalysed by undecaprenyl diphosphate synthase: ispU (AANAER_2773).
  trans,trans-Farnesyl diphosphate <=> all-trans-Octaprenyl diphosphate. trans,trans-Farnesyl diphosphate + 5 Isopentenyl diphosphate <=> all-trans-Octaprenyl diphosphate + 5 Diphosphate (R09248, EC 2.5.1.90). Catalysed by octaprenyl-diphosphate synthase: ispB (AANAER_0559).
  Acyl-carrier protein + Malonyl-CoA <=> Malonyl-[acyl-carrier protein]. Malonyl-CoA + Acyl-carrier protein <=> CoA + Malonyl-[acyl-carrier protein] (R01626, EC 2.3.1.39). Catalysed by [acyl-carrier-protein] S-malonyltransferase: fabD (AANAER_2200).
